AGORA2 Escherichia coli FVEC1412: Inositol phosphate metabolism
Organism: Escherichia coli FVEC1412
11 reactions and 10 genes.

- H2O + 1-phosphatidyl-1D-myo-inositol 3,4-bisphosphate(5-) -> 1-phosphatidyl-1D-myo-inositol 3-phosphate(3-) + phosphate in the cytosol. 1-Phosphatidyl-1D-Myo-Inositol-3, 4-Bisphosphate 4-Phosphohydrolase (EC 3.1.3.66), encoded by ECGG_RS22835.
- ATP + 1D-myo-inositol 1,4,5-trisphosphate(6-) -> ADP + H+ + 1D-myo-inositol 1,3,4,5-tetrakisphosphate(8-) in the cytosol. Inositol-1, 4, 5-Trisphosphate 3-Kinase, encoded by ECGG_RS16610 or WP_000570555.1.
- H2O + 1D-myo-inositol 1,3,4,5-tetrakisphosphate(8-) -> 1D-myo-inositol 1,3,4-trisphosphate(6-) + phosphate in the cytosol. Inositol-1, 3, 4, 5-Trisphosphate 5-Phosphatase, encoded by WP_000589436.1.
- H2O + 1D-myo-inositol 1,4,5-trisphosphate(6-) -> (1R,2R,3R,4R,5R,6S)-2,3,5,6-tetrahydroxy-4-(phosphonatooxy)cyclohexyl phosphate + phosphate in the cytosol. Inositol-1, 4, 5-Trisphosphate 5-Phosphatase, encoded by WP_000589436.1.
- H2O + 1D-myo-inositol 1-phosphate(2-) -> myo-inositol + phosphate in the cytosol. Myo-Inositol 1-Phosphatase (EC 3.1.3.25), encoded by ECGG_RS08045.
- H2O + 1D-myo-Inositol 3,4-bisphosphate -> 1D-myo-inositol 3-phosphate(2-) + phosphate in the cytosol. Inositol-3, 4-Bisphosphate 4-Phosphatase (EC 3.1.3.66), encoded by ECGG_RS22835.
- H2O + 1D-myo-inositol 3-phosphate(2-) -> myo-inositol + phosphate in the cytosol. Myo-Inositol 3-Phosphatase (EC 3.1.3.25), encoded by ECGG_RS08045.
- H2O + 1D-myo-inositol 4-phosphate(2-) -> myo-inositol + phosphate in the cytosol. Myo-Inositol 4-Phosphatase (EC 3.1.3.25), encoded by ECGG_RS08045.
- H2O + myo-inositol hexakisphosphate(12-) <-> myo-inositol 1,3,4,5,6-pentakisphosphate(10-) + phosphate in the cytosol. myo-Inositol-hexakisphosphate 6-phosphohydrolase, encoded by ECGG_RS21825 or WP_001132956.1.
- H2O + 1-phosphatidyl-1D-myo-inositol 3,4,5-trisphosphate(7-) <-> phosphatidylinositol 4,5-bisphosphate + phosphate in the cytosol. Phosphatidylinositol-3,4,5-trisphosphate 3-phosphohydrolase, encoded by WP_000949103.1.
- ATP + 1-phosphatidyl-1D-myo-inositol 4-phosphate(3-) <-> ADP + H+ + phosphatidylinositol 4,5-bisphosphate in the cytosol. ATP:1-phosphatidyl-1D-myo-inositol-4-phosphate 5-phosphotransferase, encoded by WP_000193393.1 or WP_000818618.1.